A KEGG organism pathway
Organism: Pseudonocardia sp. EC080619-01 (Prokaryotes > Bacteria > Actinomycetota > Pseudonocardia) (part 6 of 10)
Projected from a reference pathway through KEGG orthologs, so not all of it need apply to this organism.

## Reaction sequence 90 (genes listed for only part of it)
4. gamma-L-Glutamyl-S-(hercyn-2-yl)-L-cysteine S-oxide <=> S-(Hercyn-2-yl)-L-cysteine S-oxide. gamma-L-Glutamyl-S-(hercyn-2-yl)-L-cysteine S-oxide + H2O <=> S-(Hercyn-2-yl)-L-cysteine S-oxide + L-Glutamate (R11021, EC 3.5.1.118). Catalysed by gamma-glutamyl hercynylcysteine S-oxide hydrolase: AD017_25020.
5. S-(Hercyn-2-yl)-L-cysteine S-oxide <=> Ergothioneine. Reaction R11023. No gene is listed for this step.

## Reaction sequence 91
1. Starch <=> D-Glucose 1-phosphate. Starch + Orthophosphate <=> Amylose + D-Glucose 1-phosphate (R02111, EC 2.4.1.1). Catalysed by glycogen phosphorylase: AD017_19055.
2. D-Glucose 1-phosphate <=> D-Glucose 6-phosphate (R08639, EC 5.4.2.2). Catalysed by phosphoglucomutase: AD017_28145.

## Reaction sequence 92 (genes listed for only part of it)
1. Lycopene <=> gamma-Carotene (R05341, EC 5.5.1.19). Catalysed by lycopene beta-cyclase: AD017_24970.
2. gamma-Carotene <=> beta-Carotene (R03824, EC 5.5.1.19). Catalysed by lycopene beta-cyclase: AD017_24970.
3. beta-Carotene => beta-Cryptoxanthin. Reaction R07558. No gene is listed for this step.
4. beta-Cryptoxanthin => Zeaxanthin. Reaction R07559. No gene is listed for this step.

## Further reactions
  Acetoacetyl-[acp] <=> (3R)-3-Hydroxybutanoyl-[acyl-carrier protein]. (3R)-3-Hydroxybutanoyl-[acyl-carrier protein] + NADP+ <=> Acetoacetyl-[acp] + NADPH + H+ (R04533, EC 1.1.1.100). Catalysed by 3-oxoacyl-[acyl-carrier protein] reductase: AD017_04295, AD017_07790, AD017_12315, fabG (AD017_14670), AD017_22990, AD017_23505, AD017_25795, AD017_27465, AD017_28085, AD017_28505, AD017_29540, AD017_32035, AD017_33090.
  Butyryl-[acp] + Malonyl-[acyl-carrier protein] <=> 3-Oxohexanoyl-[acp]. Butyryl-[acp] + Malonyl-[acyl-carrier protein] <=> 3-Oxohexanoyl-[acp] + CO2 + Acyl-carrier protein (R04952, EC 2.3.1.179). Catalysed by 3-oxoacyl-[acyl-carrier-protein] synthase II: AD017_04980.
  3-Oxohexanoyl-[acp] <=> (3R)-3-Hydroxyhexanoyl-[acyl-carrier protein]. (3R)-3-Hydroxyhexanoyl-[acyl-carrier protein] + NADP+ <=> 3-Oxohexanoyl-[acp] + NADPH + H+ (R04953, EC 1.1.1.100). Catalysed by 3-oxoacyl-[acyl-carrier protein] reductase: AD017_04295, AD017_07790, AD017_12315, fabG, AD017_22990, AD017_23505, AD017_25795, AD017_27465, AD017_28085, AD017_28505, AD017_29540, AD017_32035, AD017_33090.
  Hexanoyl-[acp] + Malonyl-[acyl-carrier protein] <=> 3-Oxooctanoyl-[acp]. Hexanoyl-[acp] + Malonyl-[acyl-carrier protein] <=> 3-Oxooctanoyl-[acp] + CO2 + Acyl-carrier protein (R04957, EC 2.3.1.179). Catalysed by 3-oxoacyl-[acyl-carrier-protein] synthase II: AD017_04980.
  3-Oxooctanoyl-[acp] <=> (3R)-3-Hydroxyoctanoyl-[acyl-carrier protein]. (3R)-3-Hydroxyoctanoyl-[acyl-carrier protein] + NADP+ <=> 3-Oxooctanoyl-[acp] + NADPH + H+ (R04536, EC 1.1.1.100). Catalysed by 3-oxoacyl-[acyl-carrier protein] reductase: AD017_04295, AD017_07790, AD017_12315, fabG, AD017_22990, AD017_23505, AD017_25795, AD017_27465, AD017_28085, AD017_28505, AD017_29540, AD017_32035, AD017_33090.
  Octanoyl-[acp] + Malonyl-[acyl-carrier protein] <=> 3-Oxodecanoyl-[acp]. Octanoyl-[acp] + Malonyl-[acyl-carrier protein] <=> 3-Oxodecanoyl-[acp] + CO2 + Acyl-carrier protein (R04960, EC 2.3.1.179). Catalysed by 3-oxoacyl-[acyl-carrier-protein] synthase II: AD017_04980.
  3-Oxodecanoyl-[acp] <=> (3R)-3-Hydroxydecanoyl-[acyl-carrier protein]. (3R)-3-Hydroxydecanoyl-[acyl-carrier protein] + NADP+ <=> 3-Oxodecanoyl-[acp] + NADPH (R04534, EC 1.1.1.100). Catalysed by 3-oxoacyl-[acyl-carrier protein] reductase: AD017_04295, AD017_07790, AD017_12315, fabG, AD017_22990, AD017_23505, AD017_25795, AD017_27465, AD017_28085, AD017_28505, AD017_29540, AD017_32035, AD017_33090.
  Decanoyl-[acp] + Malonyl-[acyl-carrier protein] <=> 3-Oxododecanoyl-[acp]. Decanoyl-[acp] + Malonyl-[acyl-carrier protein] <=> 3-Oxododecanoyl-[acp] + CO2 + Acyl-carrier protein (R04963, EC 2.3.1.179). Catalysed by 3-oxoacyl-[acyl-carrier-protein] synthase II: AD017_04980.
  3-Oxododecanoyl-[acp] <=> (3R)-3-Hydroxydodecanoyl-[acyl-carrier protein]. (3R)-3-Hydroxydodecanoyl-[acyl-carrier protein] + NADP+ <=> 3-Oxododecanoyl-[acp] + NADPH + H+ (R04964, EC 1.1.1.100). Catalysed by 3-oxoacyl-[acyl-carrier protein] reductase: AD017_04295, AD017_07790, AD017_12315, fabG, AD017_22990, AD017_23505, AD017_25795, AD017_27465, AD017_28085, AD017_28505, AD017_29540, AD017_32035, AD017_33090.
  Dodecanoyl-[acyl-carrier protein] + Malonyl-[acyl-carrier protein] <=> 3-Oxotetradecanoyl-[acp]. Dodecanoyl-[acyl-carrier protein] + Malonyl-[acyl-carrier protein] <=> 3-Oxotetradecanoyl-[acp] + CO2 + Acyl-carrier protein (R04726, EC 2.3.1.179). Catalysed by 3-oxoacyl-[acyl-carrier-protein] synthase II: AD017_04980.
  3-Oxotetradecanoyl-[acp] <=> (3R)-3-Hydroxytetradecanoyl-[acyl-carrier protein]. (3R)-3-Hydroxytetradecanoyl-[acyl-carrier protein] + NADP+ <=> 3-Oxotetradecanoyl-[acp] + NADPH + H+ (R04566, EC 1.1.1.100). Catalysed by 3-oxoacyl-[acyl-carrier protein] reductase: AD017_04295, AD017_07790, AD017_12315, fabG, AD017_22990, AD017_23505, AD017_25795, AD017_27465, AD017_28085, AD017_28505, AD017_29540, AD017_32035, AD017_33090.
  Tetradecanoyl-[acp] + Malonyl-[acyl-carrier protein] <=> 3-Oxohexadecanoyl-[acp]. Tetradecanoyl-[acp] + Malonyl-[acyl-carrier protein] <=> 3-Oxohexadecanoyl-[acp] + CO2 + Acyl-carrier protein (R04968, EC 2.3.1.179). Catalysed by 3-oxoacyl-[acyl-carrier-protein] synthase II: AD017_04980.
  3-Oxohexadecanoyl-[acp] <=> (3R)-3-Hydroxypalmitoyl-[acyl-carrier protein]. (3R)-3-Hydroxypalmitoyl-[acyl-carrier protein] + NADP+ <=> 3-Oxohexadecanoyl-[acp] + NADPH + H+ (R04543, EC 1.1.1.100). Catalysed by 3-oxoacyl-[acyl-carrier protein] reductase: AD017_04295, AD017_07790, AD017_12315, fabG, AD017_22990, AD017_23505, AD017_25795, AD017_27465, AD017_28085, AD017_28505, AD017_29540, AD017_32035, AD017_33090.
  (25R)-3alpha,7alpha,12alpha-Trihydroxy-5beta-cholestan-26-oyl-CoA <=> (25S)-3alpha,7alpha,12alpha-Trihydroxy-5beta-cholestan-26-oyl-CoA (R08734, EC 5.1.99.4). Catalysed by alpha-methylacyl-CoA racemase: AD017_17040, AD017_27210, AD017_27445, AD017_32030.
  (25R)-3alpha,7alpha-Dihydroxy-5beta-cholestanoyl-CoA <=> (25S)-3alpha,7alpha-Dihydroxy-5beta-cholestanoyl-CoA (R08739, EC 5.1.99.4). Catalysed by alpha-methylacyl-CoA racemase: AD017_17040, AD017_27210, AD017_27445, AD017_32030.
  3-Oxopropanoate <=> 3-Hydroxypropanoate. 3-Hydroxypropanoate + NADP+ <=> 3-Oxopropanoate + NADPH + H+ (R09289, EC 1.1.1.-). Catalysed by 3-hydroxypropanoate dehydrogenase: AD017_28220.
  3-Hydroxypropionyl-CoA <=> Propenoyl-CoA. 3-Hydroxypropionyl-CoA <=> Propenoyl-CoA + H2O (R03045, EC 4.2.1.116, 4.2.1.17). Catalysed by enoyl-CoA hydratase: AD017_16825, AD017_19075, AD017_27965; 3-hydroxyacyl-CoA dehydrogenase / enoyl-CoA hydratase / 3-hydroxybutyryl-CoA epimerase: AD017_10380, AD017_28360; 3-hydroxypropionyl-coenzyme A dehydratase: AD017_28325.
  2-Methylfumaryl-CoA <=> 3-Methylfumaryl-CoA (R09283, EC 5.4.1.3). Catalysed by 2-methylfumaryl-CoA isomerase: AD017_25585, AD017_28385.
  3-Methylfumaryl-CoA <=> (3S)-Citramalyl-CoA. 3-Methylfumaryl-CoA + H2O <=> (3S)-Citramalyl-CoA (R09282, EC 4.2.1.153). Catalysed by 3-methylfumaryl-CoA hydratase: AD017_07720.
  (3S)-Citramalyl-CoA <=> Acetyl-CoA + Pyruvate (R00237, EC 4.1.3.25). Catalysed by (S)-citramalyl-CoA lyase: AD017_20380.
  Long-chain trans-2-enoyl-[acyl-carrier protein] => Long-chain acyl-[acyl-carrier protein]. Long-chain acyl-[acyl-carrier protein] + NAD+ <=> Long-chain trans-2-enoyl-[acyl-carrier protein] + NADH + H+ (R13261, EC 1.3.1.118). Catalysed by meromycolic acid enoyl-[acyl-carrier protein] reductase: AD017_26205.
  Very-long-chain trans-2-enoyl-[acyl-carrier protein] => Very-long-chain acyl-[acyl-carrier protein]. Very-long-chain acyl-[acyl-carrier protein] + NAD+ <=> Very-long-chain trans-2-enoyl-[acyl-carrier protein] + NADH + H+ (R13265, EC 1.3.1.118). Catalysed by meromycolic acid enoyl-[acyl-carrier protein] reductase: AD017_26205.
  Ultra-long-chain mono-unsaturated trans-2-enoyl-[acyl-carrier protein] <=> Ultra-long-chain mono-unsaturated acyl-[acyl-carrier protein]. Ultra-long-chain mono-unsaturated acyl-[acyl-carrier protein] + NAD+ <=> Ultra-long-chain mono-unsaturated trans-2-enoyl-[acyl-carrier protein] + NADH + H+ (R13269, EC 1.3.1.118). Catalysed by meromycolic acid enoyl-[acyl-carrier protein] reductase: AD017_26205.
  Ultra-long-chain di-unsaturated trans-2-enoyl-[acyl-carrier protein] <=> Ultra-long-chain di-unsaturated acyl-[acyl-carrier protein]. Ultra-long-chain di-unsaturated acyl-[acyl-carrier protein] + NAD+ <=> Ultra-long-chain di-unsaturated trans-2-enoyl-[acyl-carrier protein] + NADH + H+ (R13273, EC 1.3.1.118). Catalysed by meromycolic acid enoyl-[acyl-carrier protein] reductase: AD017_26205.
  2-Hydroxymuconate semialdehyde <=> 2-Hydroxy-2,4-pentadienoate. 2-Hydroxy-2,4-pentadienoate + Formate <=> 2-Hydroxymuconate semialdehyde + H2O (R02604, EC 3.7.1.9). Catalysed by 2-hydroxymuconate-semialdehyde hydrolase: AD017_00210.
  2-Hydroxy-5-methyl-cis,cis-muconic semialdehyde <=> 2-Hydroxy-cis-hex-2,4-dienoate. 2-Hydroxy-5-methyl-cis,cis-muconic semialdehyde + H2O <=> Formate + 2-Hydroxy-cis-hex-2,4-dienoate (R05865, EC 3.7.1.9). Catalysed by 2-hydroxymuconate-semialdehyde hydrolase: AD017_00210.
  3-Oxo-OPC8-CoA <=> OPC6-CoA. OPC6-CoA + Acetyl-CoA <=> CoA + 3-Oxo-OPC8-CoA (R07891, EC 2.3.1.16). Catalysed by acetyl-CoA acyltransferase: AD017_28475, AD017_06935, AD017_07755, AD017_23775, AD017_32055.
  3-Oxo-OPC6-CoA <=> OPC4-CoA. OPC4-CoA + Acetyl-CoA <=> CoA + 3-Oxo-OPC6-CoA (R07895, EC 2.3.1.16). Catalysed by acetyl-CoA acyltransferase: AD017_28475, AD017_06935, AD017_07755, AD017_23775, AD017_32055.
  3-Oxo-OPC4-CoA <=> (+)-7-Isojasmonic acid CoA. (+)-7-Isojasmonic acid CoA + Acetyl-CoA <=> CoA + 3-Oxo-OPC4-CoA (R07899, EC 2.3.1.16). Catalysed by acetyl-CoA acyltransferase: AD017_28475, AD017_06935, AD017_07755, AD017_23775, AD017_32055.
  2-Oxoglutarate <=> L-Glutamate. L-Glutamate + NADP+ + H2O <=> 2-Oxoglutarate + Ammonia + NADPH + H+ (R00248, EC 1.4.1.13, 1.4.1.3, 1.4.1.4). Catalysed by glutamate dehydrogenase (NAD(P)+): AD017_22235; glutamate dehydrogenase (NADP+): AD017_31720; glutamate synthase (NADPH) large chain: AD017_20235, AD017_20885; glutamate synthase (NADPH) small chain: gltD (AD017_20880).
  S-Adenosylmethioninamine <=> 5'-Methylthioadenosine. S-Adenosylmethioninamine + Putrescine <=> 5'-Methylthioadenosine + Spermidine (R01920, EC 2.5.1.16). Catalysed by spermidine synthase: AD017_26350.
  5'-Methylthioadenosine <=> S-Methyl-5-thio-D-ribose 1-phosphate. 5'-Methylthioadenosine + Orthophosphate <=> Adenine + S-Methyl-5-thio-D-ribose 1-phosphate (R01402, EC 2.4.2.28). Catalysed by purine-nucleoside/S-methyl-5'-thioadenosine phosphorylase / adenosine deaminase: AD017_02770.
  S-Methyl-5-thio-D-ribose 1-phosphate <=> S-Methyl-5-thio-D-ribulose 1-phosphate (R04420, EC 5.3.1.23). Catalysed by methylthioribose-1-phosphate isomerase: AD017_00225.
  Cobalt-sirohydrochlorin <=> Cobalt-factor III. Cobalt-sirohydrochlorin + S-Adenosyl-L-methionine <=> Cobalt-factor III + S-Adenosyl-L-homocysteine (R05808, EC 2.1.1.151). Catalysed by precorrin-2 C20-methyltransferase / precorrin-3B C17-methyltransferase: AD017_01720.
  Cobalt-precorrin 4 <=> Cobalt-precorrin 5A. Cobalt-precorrin 4 + S-Adenosyl-L-methionine <=> Cobalt-precorrin 5A + S-Adenosyl-L-homocysteine (R05810, EC 2.1.1.271). Catalysed by precorrin-4/cobalt-precorrin-4 C11-methyltransferase: AD017_00035.
  Cobalt-precorrin 5A <=> Cobalt-precorrin 5B. Cobalt-precorrin 5A + H2O <=> Cobalt-precorrin 5B + Acetaldehyde (R07772, EC 3.7.1.12). Catalysed by cobalt-precorrin 5A hydrolase: AD017_22510.
  Cobalt-precorrin 6 <=> Cobalt-dihydro-precorrin 6. Cobalt-precorrin 6 + NADH + H+ <=> Cobalt-dihydro-precorrin 6 + NAD+ (R05812, EC 1.3.1.106). Catalysed by precorrin-6A/cobalt-precorrin-6A reductase: AD017_01760.
  Cobalt-dihydro-precorrin 6 <=> Cobalt-precorrin 7. Cobalt-dihydro-precorrin 6 + S-Adenosyl-L-methionine <=> Cobalt-precorrin 7 + S-Adenosyl-L-homocysteine + CO2 (R07774, EC 2.1.1.196). Catalysed by precorrin-6B C5,15-methyltransferase / cobalt-precorrin-6B C5,C15-methyltransferase: AD017_00040.
  Cobalt-precorrin 7 <=> Cobalt-precorrin 8. Cobalt-precorrin 7 + S-Adenosyl-L-methionine <=> Cobalt-precorrin 8 + S-Adenosyl-L-homocysteine (R07775, EC 2.1.1.289). Catalysed by precorrin-6B C5,15-methyltransferase / cobalt-precorrin-6B C5,C15-methyltransferase: AD017_00040.
  Cobalt-precorrin 8 <=> Cobyrinate (R05814, EC 5.4.99.60). Catalysed by precorrin-8X/cobalt-precorrin-8 methylmutase: cobH.
  Cobyrinate <=> Cob(II)yrinate a,c diamide. Cobyrinate + 2 L-Glutamine + 2 ATP + 2 H2O <=> Cob(II)yrinate a,c diamide + 2 L-Glutamate + 2 ADP + 2 Orthophosphate (R05815, EC 6.3.5.11). Catalysed by cobyrinic acid a,c-diamide synthase: AD017_22505.
  (5S,6S)-6-Amino-5-hydroxycyclohexa-1,3-diene-1-carboxylate <=> (1R,6S)-6-Amino-5-oxocyclohex-2-ene-1-carboxylate (R09707, EC 5.3.3.17). Catalysed by trans-2,3-dihydro-3-hydroxyanthranilate isomerase: AD017_08810.
  5-Methylphenazine-1-carboxylate <=> Pyocyanine. 5-Methylphenazine-1-carboxylate + NADH + Oxygen <=> Pyocyanine + NAD+ + CO2 + H2O (R11346, EC 1.14.13.218). Catalysed by 5-methylphenazine-1-carboxylate 1-monooxygenase: AD017_08735.
  Dolichyl phosphate D-mannose + [Protein]-L-serine <=> (Man)1 (Ser/Thr)1. Dolichyl phosphate D-mannose + [Protein]-L-serine <=> Dolichyl phosphate + G13027 (R07620, EC 2.4.1.109). Catalysed by dolichyl-phosphate-mannose-protein mannosyltransferase: AD017_09855.
  L-2-Aminoadipate <=> 2-Oxoadipate. L-2-Aminoadipate + 2-Oxoglutarate <=> 2-Oxoadipate + L-Glutamate (R01939, EC 2.6.1.39). Catalysed by 2-aminoadipate transaminase: AD017_13425.
  D-Glycerate <=> 2-Phospho-D-glycerate. D-Glycerate + ATP <=> 2-Phospho-D-glycerate + ADP (R08572, EC 2.7.1.165). Catalysed by glycerate 2-kinase: AD017_22780, AD017_25180.
  Malonyl-[acp] methyl ester <=> 3-Ketoglutaryl-[acp] methyl ester. Malonyl-[acp] methyl ester + Malonyl-[acyl-carrier protein] <=> 3-Ketoglutaryl-[acp] methyl ester + CO2 + Acyl-carrier protein (R10115, EC 2.3.1.179). Catalysed by 3-oxoacyl-[acyl-carrier-protein] synthase II: AD017_04980.
  3-Ketoglutaryl-[acp] methyl ester <=> 3-Hydroxyglutaryl-[acp] methyl ester. 3-Ketoglutaryl-[acp] methyl ester + NADPH + H+ <=> 3-Hydroxyglutaryl-[acp] methyl ester + NADP+ (R10116, EC 1.1.1.100). Catalysed by 3-oxoacyl-[acyl-carrier protein] reductase: AD017_04295, AD017_07790, AD017_12315, fabG, AD017_22990, AD017_23505, AD017_25795, AD017_27465, AD017_28085, AD017_28505, AD017_29540, AD017_32035, AD017_33090.
  Glutaryl-[acp] methyl ester <=> 3-Ketopimeloyl-[acp] methyl ester. Glutaryl-[acp] methyl ester + Malonyl-[acyl-carrier protein] <=> 3-Ketopimeloyl-[acp] methyl ester + CO2 + Acyl-carrier protein (R10119, EC 2.3.1.179). Catalysed by 3-oxoacyl-[acyl-carrier-protein] synthase II: AD017_04980.
  3-Ketopimeloyl-[acp] methyl ester <=> 3-Hydroxypimeloyl-[acp] methyl ester. 3-Ketopimeloyl-[acp] methyl ester + NADPH + H+ <=> 3-Hydroxypimeloyl-[acp] methyl ester + NADP+ (R10120, EC 1.1.1.100). Catalysed by 3-oxoacyl-[acyl-carrier protein] reductase: AD017_04295, AD017_07790, AD017_12315, fabG, AD017_22990, AD017_23505, AD017_25795, AD017_27465, AD017_28085, AD017_28505, AD017_29540, AD017_32035, AD017_33090.
  D-Ribulose 1-phosphate <=> Glycerone phosphate. D-Ribulose 1-phosphate <=> Glycerone phosphate + Glycolaldehyde (R12696, EC 4.1.2.17). Catalysed by L-fuculose-phosphate aldolase: AD017_00230.
  2-Methoxy-6-all-trans-polyprenyl-1,4-benzoquinol <=> 5-Methoxy-2-methyl-3-(all-trans-polyprenyl)benzene-1,4-diol. S-Adenosyl-L-methionine + 2-Methoxy-6-all-trans-polyprenyl-1,4-benzoquinol <=> S-Adenosyl-L-homocysteine + 5-Methoxy-2-methyl-3-(all-trans-polyprenyl)benzene-1,4-diol (R09737, EC 2.1.1.201). Catalysed by demethylmenaquinone methyltransferase / 2-methoxy-6-polyprenyl-1,4-benzoquinol methylase: AD017_16720.
  UDP-glucose <=> UDP-glucuronate. UDP-glucose + H2O + 2 NAD+ <=> UDP-glucuronate + 2 NADH + 2 H+ (R00286, EC 1.1.1.22). Catalysed by UDPglucose 6-dehydrogenase: AD017_19860.
  Xylitol <=> D-Xylulose. Xylitol + NAD+ <=> D-Xylulose + NADH + H+ (R01896, EC 1.1.1.14). Catalysed by L-iditol 2-dehydrogenase: AD017_10315, AD017_23335.
  D-Xylulose <=> D-Xylulose 5-phosphate. ATP + D-Xylulose <=> ADP + D-Xylulose 5-phosphate (R01639, EC 2.7.1.17). Catalysed by xylulokinase: AD017_03130, AD017_21435, AD017_23465.
  p-Tolualdehyde <=> Toluate. p-Tolualdehyde + NADP+ + H2O <=> Toluate + NADPH + H+ (R05289, EC 1.2.1.28). Catalysed by benzaldehyde dehydrogenase (NAD): AD017_25690.
  2-Methylbenzaldehyde <=> o-Toluate. 2-Methylbenzaldehyde + NADP+ + H2O <=> o-Toluate + NADPH + H+ (R05663, EC 1.2.1.28). Catalysed by benzaldehyde dehydrogenase (NAD): AD017_25690.
  3-Methylbenzaldehyde <=> m-Methylbenzoate. 3-Methylbenzaldehyde + NADP+ + H2O <=> m-Methylbenzoate + NADPH + H+ (R05664, EC 1.2.1.28). Catalysed by benzaldehyde dehydrogenase (NAD): AD017_25690.
  3-Hydroxy-L-kynurenine <=> 3-Hydroxyanthranilate. 3-Hydroxy-L-kynurenine + H2O <=> 3-Hydroxyanthranilate + L-Alanine (R02668, EC 3.7.1.3). Catalysed by kynureninase: AD017_06800.
  5,10-Methylenetetrahydromethanopterin <=> 5-Methyl-5,6,7,8-tetrahydromethanopterin. 5,10-Methylenetetrahydromethanopterin + Reduced coenzyme F420 <=> 5-Methyl-5,6,7,8-tetrahydromethanopterin + Coenzyme F420 (R04464, EC 1.5.98.2). Catalysed by 5,10-methylenetetrahydromethanopterin reductase: AD017_11515.
  Anthraniloyl-CoA <=> 2-Methylquinolin-4-ol. Anthraniloyl-CoA + 2 Malonyl-CoA <=> 2-Methylquinolin-4-ol + 3 CO2 + 3 CoA (R12049, EC 2.3.1.-). Catalysed by acyl carrier protein: AD017_04975.
  Indoleglycerol phosphate <=> Indole. Indoleglycerol phosphate <=> Indole + D-Glyceraldehyde 3-phosphate (R02340, EC 4.2.1.20). Catalysed by tryptophan synthase alpha chain: AD017_12050; tryptophan synthase beta chain: AD017_12055; tryptophan synthase beta chain: AD017_24810.
  Acetate <=> Acetyl-CoA. ATP + Acetate + CoA <=> AMP + Diphosphate + Acetyl-CoA (R00235, EC 6.2.1.1). Catalysed by acetyl-CoA synthetase: AD017_08205, AD017_11415, AD017_22470, AD017_23295.
  L-Gulonate <=> L-Gulono-1,4-lactone. L-Gulono-1,4-lactone + H2O <=> L-Gulonate (R02933, EC 3.1.1.17). Catalysed by gluconolactonase: AD017_18350, AD017_27225, AD017_29535.
  2-Amino-3-carboxymuconate semialdehyde <=> 2-Aminomuconate semialdehyde. 2-Amino-3-carboxymuconate semialdehyde <=> 2-Aminomuconate semialdehyde + CO2 (R04323, EC 4.1.1.45). Catalysed by aminocarboxymuconate-semialdehyde decarboxylase: AD017_29135.
  5,10-Methylenetetrahydrofolate <=> 5-Methyltetrahydrofolate. 5-Methyltetrahydrofolate + NAD+ <=> 5,10-Methylenetetrahydrofolate + NADH + H+ (R07168, EC 1.5.1.54). Catalysed by methylenetetrahydrofolate reductase (NADH): AD017_02890.
  2-Oxo-3-hydroxy-4-phosphobutanoate <=> O-Phospho-4-hydroxy-L-threonine. O-Phospho-4-hydroxy-L-threonine + 2-Oxoglutarate <=> 2-Oxo-3-hydroxy-4-phosphobutanoate + L-Glutamate (R05085, EC 2.6.1.52). Catalysed by phosphoserine aminotransferase: AD017_10540.
  Pyridoxine phosphate <=> Pyridoxal phosphate. Pyridoxine phosphate + Oxygen <=> Hydrogen peroxide + Pyridoxal phosphate (R00278, EC 1.4.3.5). Catalysed by pyridoxamine 5'-phosphate oxidase: AD017_10515.
  L-4-Hydroxyphenylglycine + L-Arginine + L-Serine <=> Nocardicin G. 5 ATP + 3 L-4-Hydroxyphenylglycine + L-Arginine + L-Serine + H2O <=> 5 AMP + 5 Diphosphate + Nocardicin G + L-4-Hydroxyphenylglycyl-L-arginine (R10880). Catalysed by MbtH protein: AD017_04810.
  O-Phospho-L-serine <=> N-[(2S)-2-Amino-2-carboxyethyl]-L-glutamate. O-Phospho-L-serine + L-Glutamate <=> N-[(2S)-2-Amino-2-carboxyethyl]-L-glutamate + Orthophosphate (R11705, EC 2.5.1.140). Catalysed by N-(2-amino-2-carboxyethyl)-L-glutamate synthase: AD017_16240, AD017_23750, AD017_29455.
  2-[(L-Alanin-3-ylcarbamoyl)methyl]-2-hydroxybutanedioate <=> 2-[(2-Aminoethylcarbamoyl)methyl]-2-hydroxybutanedioate. 2-[(L-Alanin-3-ylcarbamoyl)methyl]-2-hydroxybutanedioate <=> 2-[(2-Aminoethylcarbamoyl)methyl]-2-hydroxybutanedioate + CO2 (R12309, EC 4.1.1.117). Catalysed by 2-[(L-alanin-3-ylcarbamoyl)methyl]-2-hydroxybutanedioate decarboxylase: AD017_29425.
  2-[(2-Aminoethylcarbamoyl)methyl]-2-hydroxybutanedioate <=> 2-[(L-Alanin-3-ylcarbamoyl)methyl]-3-(2-aminoethylcarbamoyl)-2-hydroxypropanoate. ATP + 2-[(2-Aminoethylcarbamoyl)methyl]-2-hydroxybutanedioate + L-2,3-Diaminopropanoate <=> AMP + Diphosphate + 2-[(L-Alanin-3-ylcarbamoyl)methyl]-3-(2-aminoethylcarbamoyl)-2-hydroxypropanoate (R12311, EC 6.3.2.55). Catalysed by 2-[(L-alanin-3-ylcarbamoyl)methyl]-3-(2-aminoethylcarbamoyl)-2-hydroxypropanoate/diaminobutyryl-citryl-ethanolamine synthase: AD017_29435.
  Thiamin monophosphate <=> Thiamine. Thiamin monophosphate + H2O <=> Thiamine + Orthophosphate (R02135, EC 3.1.3.100). Catalysed by ribosome biogenesis GTPase / thiamine phosphate phosphatase: AD017_18360.
  UDP-N-acetyl-alpha-D-glucosamine <=> UDP-2-acetamido-2,6-dideoxy-beta-L-arabino-hexos-4-ulose. UDP-N-acetyl-alpha-D-glucosamine <=> UDP-2-acetamido-2,6-dideoxy-beta-L-arabino-hexos-4-ulose + H2O (R09697, EC 4.2.1.115). Catalysed by UDP-N-acetylglucosamine 4,6-dehydratase: AD017_12720.
  2-trans,6-trans-Farnesal <=> Farnesoic acid. 2-trans,6-trans-Farnesal + NAD+ + H2O <=> Farnesoic acid + NADH + H+ (R08146, EC 1.2.1.3). Catalysed by aldehyde dehydrogenase (NAD+): AD017_07990, AD017_08060, AD017_11970, AD017_19910, AD017_20345, AD017_26875, AD017_27485, AD017_28395, AD017_30300.
  3-Ureidopropionate <=> beta-Alanine. 3-Ureidopropionate + H2O <=> beta-Alanine + CO2 + Ammonia (R00905, EC 3.5.1.6). Catalysed by beta-ureidopropionase / N-carbamoyl-L-amino-acid hydrolase: AD017_15345.
  (R)-3-Ureidoisobutyrate <=> (R)-3-Amino-2-methylpropanoate. (R)-3-Ureidoisobutyrate + H2O <=> (R)-3-Amino-2-methylpropanoate + CO2 + Ammonia (R04666, EC 3.5.1.6). Catalysed by beta-ureidopropionase / N-carbamoyl-L-amino-acid hydrolase: AD017_15345.
  5-Amino-6-(1-D-ribitylamino)uracil <=> 5-Amino-5-(4-hydroxybenzyl)-6-(D-ribitylimino)-5,6-dihydrouracil. 5-Amino-6-(1-D-ribitylamino)uracil + L-Tyrosine + S-Adenosyl-L-methionine <=> 5-Amino-5-(4-hydroxybenzyl)-6-(D-ribitylimino)-5,6-dihydrouracil + Iminoglycine + L-Methionine + 5'-Deoxyadenosine (R12161, EC 2.5.1.147). Catalysed by FO synthase: fbiC (AD017_17775).
  5-Amino-5-(4-hydroxybenzyl)-6-(D-ribitylimino)-5,6-dihydrouracil <=> 7,8-Didemethyl-8-hydroxy-5-deazariboflavin. 5-Amino-5-(4-hydroxybenzyl)-6-(D-ribitylimino)-5,6-dihydrouracil + S-Adenosyl-L-methionine <=> 7,8-Didemethyl-8-hydroxy-5-deazariboflavin + Ammonia + L-Methionine + 5'-Deoxyadenosine (R12162, EC 4.3.1.32). Catalysed by FO synthase: fbiC.
  (2S)-Lactyl-2-diphospho-5'-guanosine + 7,8-Didemethyl-8-hydroxy-5-deazariboflavin <=> Coenzyme F420-0. 7,8-Didemethyl-8-hydroxy-5-deazariboflavin + (2S)-Lactyl-2-diphospho-5'-guanosine <=> Coenzyme F420-0 + GMP (R09398, EC 2.7.8.28). Catalysed by LPPG:FO 2-phospho-L-lactate transferase: AD017_18135.
  Coenzyme F420-0 <=> Coenzyme F420-1. Coenzyme F420-0 + GTP + L-Glutamate <=> Coenzyme F420-1 + GDP + Orthophosphate (R09399, EC 6.3.2.31). Catalysed by dehydro coenzyme F420 reductase / coenzyme F420-0:L-glutamate ligase / coenzyme F420-1:gamma-L-glutamate ligase: AD017_18140.
  Coenzyme F420-1 <=> Coenzyme F420. Coenzyme F420-1 + GTP + L-Glutamate <=> Coenzyme F420 + GDP + Orthophosphate (R09400, EC 6.3.2.34). Catalysed by dehydro coenzyme F420 reductase / coenzyme F420-0:L-glutamate ligase / coenzyme F420-1:gamma-L-glutamate ligase: AD017_18140.
  L-Threonine <=> 2-Oxobutanoate. L-Threonine <=> 2-Oxobutanoate + Ammonia (R00996, EC 4.3.1.19). Catalysed by threonine dehydratase: AD017_06635, AD017_09445, AD017_18105.
  L-Cystathionine <=> L-Cysteine. L-Cystathionine + H2O <=> L-Cysteine + Ammonia + 2-Oxobutanoate (R01001, EC 4.4.1.1). Catalysed by cystathionine gamma-lyase: AD017_19615.
  Ammonia <=> L-Glutamine. ATP + L-Glutamate + Ammonia <=> ADP + Orthophosphate + L-Glutamine (R00253, EC 6.3.1.2). Catalysed by glutamine synthetase: AD017_03005, AD017_03055.
  Very-long-chain acyl-CoA <=> Very-long-chain alpha-carboxyacyl-CoA. ATP + Very-long-chain acyl-CoA + HCO3- <=> ADP + Orthophosphate + Very-long-chain alpha-carboxyacyl-CoA (R13256, EC 6.4.1.-). Catalysed by acetyl-CoA/propionyl-CoA/long-chain acyl-CoA carboxylase, biotin carboxylase, biotin carboxyl carrier protein: AD017_08165, AD017_17920; propionyl-CoA/long-chain acyl-CoA carboxylase carboxyl transferase subunit: AD017_17980; acyl-CoA carboxylase epsilon subunit: AD017_17975.
  (2R)-O-Phospho-3-sulfolactate <=> (2R)-3-Sulfolactate. (2R)-O-Phospho-3-sulfolactate + H2O <=> (2R)-3-Sulfolactate + Orthophosphate (R05789, EC 3.1.3.71). Catalysed by 2-phosphosulfolactate phosphatase: AD017_19195, AD017_31150, AD017_33020.
  (2R)-3-Sulfolactate <=> 3-Sulfopyruvate. (2R)-3-Sulfolactate + NAD+ <=> 3-Sulfopyruvate + NADH + H+ (R07136, EC 1.1.1.37). Catalysed by malate dehydrogenase: AD017_02390.
  3-Oxopropanoate <=> Acetyl-CoA. 3-Oxopropanoate + CoA + NAD+ <=> Acetyl-CoA + CO2 + NADH + H+ (R00705, EC 1.2.1.18, 1.2.1.27). Catalysed by malonate-semialdehyde dehydrogenase (acetylating) / methylmalonate-semialdehyde dehydrogenase: AD017_25985.
  3-Oxopropanoate <=> Acetyl-CoA. 3-Oxopropanoate + CoA + NADP+ <=> Acetyl-CoA + CO2 + NADPH + H+ (R00706, EC 1.2.1.18). Catalysed by malonate-semialdehyde dehydrogenase (acetylating) / methylmalonate-semialdehyde dehydrogenase: AD017_25985.
  O-Phospho-L-homoserine <=> L-Threonine. O-Phospho-L-homoserine + H2O <=> L-Threonine + Orthophosphate (R01466, EC 4.2.3.1). Catalysed by threonine synthase: AD017_18685.
  p-Cumate <=> cis-2,3-Dihydroxy-2,3-dihydro-p-cumate. p-Cumate + Oxygen + NADH + H+ <=> cis-2,3-Dihydroxy-2,3-dihydro-p-cumate + NAD+ (R05247, EC 1.14.12.25). Catalysed by p-cumate 2,3-dioxygenase subunit alpha: AD017_28785, AD017_29155; p-cumate 2,3-dioxygenase subunit beta: AD017_28780, AD017_29150.
  cis-2,3-Dihydroxy-2,3-dihydro-p-cumate <=> 2,3-Dihydroxy-p-cumate. cis-2,3-Dihydroxy-2,3-dihydro-p-cumate + NAD+ <=> 2,3-Dihydroxy-p-cumate + NADH + H+ (R05240, EC 1.3.1.58). Catalysed by 2,3-dihydroxy-2,3-dihydro-p-cumate dehydrogenase: AD017_28770.
  Cyclohexane-1-carbonyl-CoA <=> Cyclohex-1-ene-1-carbonyl-CoA. Cyclohexane-1-carbonyl-CoA + Acceptor <=> Cyclohex-1-ene-1-carbonyl-CoA + Reduced acceptor (R05619, EC 1.3.-.-). Catalysed by cyclohexanecarboxyl-CoA dehydrogenase: AD017_03660.
  2-Hydroxycyclohexane-1-carbonyl-CoA <=> 2-Oxocyclohexane-1-carbonyl-CoA. 2-Hydroxycyclohexane-1-carbonyl-CoA + NAD+ <=> 2-Oxocyclohexane-1-carbonyl-CoA + NADH + H+ (R05582, EC 1.1.1.-). Catalysed by 2-hydroxycyclohexanecarboxyl-CoA dehydrogenase: AD017_03665, AD017_28445.
  D-Galacturonate <=> D-Tagaturonate (R01983, EC 5.3.1.12). Catalysed by glucuronate isomerase: AD017_26990.
  Acetoacetate <=> (R)-3-Hydroxybutanoate. (R)-3-Hydroxybutanoate + NAD+ <=> Acetoacetate + NADH + H+ (R01361, EC 1.1.1.30). Catalysed by 3-hydroxybutyrate dehydrogenase: AD017_02220.
  dTDP-3-methyl-4-oxo-2,6-dideoxy-D-glucose <=> dTDP-3-methyl-4-oxo-2,6-dideoxy-L-allose (R08934, EC 5.1.3.-). Catalysed by 5-epimerase: AD017_31205.
  dTDP-4-oxo-2,6-dideoxy-D-allose <=> dTDP-4-oxo-2,6-dideoxy-L-mannose (R06433, EC 5.1.3.-). Catalysed by 5-epimerase: AD017_31205.
  Uracil <=> (Z)-3-Ureidoacrylate peracid. Uracil + Reduced FMN + Oxygen <=> (Z)-3-Ureidoacrylate peracid + FMN (R09936, EC 1.14.99.46). Catalysed by pyrimidine oxygenase: AD017_04055.
  3-Aminopropanal <=> beta-Alanine. 3-Aminopropanal + NAD+ + H2O <=> beta-Alanine + NADH + H+ (R00904, EC 1.2.1.3). Catalysed by aldehyde dehydrogenase (NAD+): AD017_07990, AD017_08060, AD017_11970, AD017_19910, AD017_20345, AD017_26875, AD017_27485, AD017_28395, AD017_30300.

The pathway described above: Metabolic pathways - Pseudonocardia sp. EC080619-01
KEGG pathway pecq01100
